iCZ843_M_2 (abzuniga22/gem3): Reactions with no subsystem (part 4 of 6)
Organism: an organism or community that the file does not name
573 reactions and 361 genes.

- 6 Reduced ferredoxin + 6 H+ + HSO3 → 6 Oxidized ferredoxin + 3 H2O + Hydrogen sulfide in the chloroplast. sulfite reductase (ferredoxin), encoded by maker_Scaffold_261-augustus-gene-0.39.
- H+ + Hydrogen sulfide + L-Serine → L-Cysteine + H2O in the chloroplast. L-serine hydro-lyase, encoded by maker_Scaffold_732-augustus-gene-0.46.
- Glycine + Hydrogen sulfide + NAD+ → 3 H2O + ADP-5-ethyl-4-methylthiazole-2-carboxylate + Nicotinamide in the chloroplast. thiamine thiazole synthase, encoded by maker_Scaffold_5-augustus-gene-0.210.
- H2O + ADP-5-ethyl-4-methylthiazole-2-carboxylate → AMP + 2 H+ + 2-(2-Carboxy-4-methylthiazol-5-yl)ethyl phosphate in the chloroplast. 2-(2-carboxy-4-methylthiazol-5-yl)ethyl phosphate synthase, no gene assigned.
- 2-Methyl-4-amino-5-hydroxymethylpyrimidine diphosphate + 2-(2-Carboxy-4-methylthiazol-5-yl)ethyl phosphate → CO2 + Diphosphate + Thiamin monophosphate in the chloroplast. thiamine-phosphate diphosphorylase, encoded by genemark_Scaffold_907-abinit-gene-0.5.
- H2O + Thiamin monophosphate → Phosphate + Thiamin in the chloroplast. thiamin phosphatase, no gene assigned.
- H2O + Thiamin → H+ + 4-Methyl-5-(2-hydroxyethyl)-thiazole + 4-Amino-5-hydroxymethyl-2-methylpyrimidine in the chloroplast. thiaminase, encoded by maker_Scaffold_643-augustus-gene-0.68.
- ATP + 4-Amino-5-hydroxymethyl-2-methylpyrimidine → ADP + H+ + 4-Amino-2-methyl-5-phosphomethylpyrimidine in the chloroplast. hydroxymethylpyrimidine kinase (ATP), encoded by genemark_Scaffold_907-abinit-gene-0.5.
- ATP + 4-Amino-2-methyl-5-phosphomethylpyrimidine → ADP + 2-Methyl-4-amino-5-hydroxymethylpyrimidine diphosphate in the chloroplast. phosphomethylpyrimidine kinase, encoded by genemark_Scaffold_907-abinit-gene-0.5.
- 2-Methyl-4-amino-5-hydroxymethylpyrimidine diphosphate + 4-Methyl-5-(2-phosphoethyl)-thiazole → Diphosphate + Thiamin monophosphate in the chloroplast. thiamine-phosphate diphosphorylase (4-Methyl-5-(2-phosphoethyl)thiazole using), encoded by genemark_Scaffold_907-abinit-gene-0.5.
- ATP + 4-Methyl-5-(2-hydroxyethyl)-thiazole → ADP + H+ + 4-Methyl-5-(2-phosphoethyl)-thiazole in the chloroplast. hydroxyethylthiazole kinase, encoded by augustus_masked_Scaffold_369-abinit-gene-0.5.
- ATP + L-Cysteine + tRNA(Cys) → AMP + L-Cysteinyl-tRNA(Cys) + Diphosphate in the cytoplasm. cysteine---tRNA ligase, encoded by (maker_Scaffold_25-augustus-gene-0.62) or (genemark_Scaffold_54-abinit-gene-0.48).
- Acetoacetyl-CoA + CoA ⇌ 2 Acetyl-CoA in the glyoxysome. Acetyl-CoA:acetyl-CoA C-acetyltransferase, encoded by genemark_Scaffold_467-abinit-gene-0.7.
- 3-Oxodecanoyl-CoA + CoA ⇌ Acetyl-CoA + Octanoyl-CoA (n-C8:0CoA) in the glyoxysome. Octanoyl-CoA:acetyl-CoA C-acyltransferase, encoded by maker_Scaffold_53-snap-gene-0.110.
- 3-Oxododecanoyl-CoA + CoA ⇌ Acetyl-CoA + Decanoyl-CoA (n-C10:0CoA) in the glyoxysome. Decanoyl-CoA:acetyl-CoA C-acyltransferase, encoded by maker_Scaffold_53-snap-gene-0.110.
- 3-Oxotetradecanoyl-CoA + CoA ⇌ Acetyl-CoA + Dodecanoyl-CoA (n-C12:0CoA) in the glyoxysome. Lauroyl-CoA:acetyl-CoA C-acyltransferase, encoded by maker_Scaffold_53-snap-gene-0.110.
- 3-Oxohexadecanoyl-CoA + CoA ⇌ Acetyl-CoA + Tetradecanoyl-CoA (n-C14:0CoA) in the glyoxysome. myristoyl-CoA:acetylCoA C-myristoyltransferase, encoded by maker_Scaffold_53-snap-gene-0.110.
- Acetyl-CoA + Glyoxylate + H2O → CoA + H+ + L-Malate in the glyoxysome. malate synthase, glyoxysomal, no gene assigned.
- H+ + NADH + Oxaloacetate ⇌ L-Malate + NAD+ in the glyoxysome. malate dehydrogenase (NAD), encoded by maker_Scaffold_33-augustus-gene-0.119.
- Acetyl-CoA + H2O + Oxaloacetate → Citrate + CoA + H+ in the glyoxysome. citrate synthase, glyoxysomal, encoded by maker_Scaffold_496-augustus-gene-0.54.
- ATP + CoA + linoleic acid (all cis C18:2) n-6 → AMP + linoleic coenzyme A + Diphosphate in the cytoplasm. Linoleic acid:CoA ligase (AMP-forming), encoded by (augustus_masked_Scaffold_1561-abinit-gene-0.1) or (maker_Scaffold_1111-augustus-gene-0.38) or (maker_Scaffold_255-augustus-gene-0.122).
- H+ + linoleic coenzyme A + NADH + O2 → 2 H2O + gamma-linolenoyl-CoA + NAD+ in the cytoplasm. Linoleoyl-CoA, hydrogen-donor:oxygen oxidoreductase, encoded by (maker_Scaffold_1346-augustus-gene-0.80) or (maker_Scaffold_978-augustus-gene-0.11).
- ATP + CoA + alpha-Linolenic acid, C18:3, n-3 → AMP + alpha-Linolenoyl-CoA + Diphosphate in the cytoplasm. alpha-Linolenic acid:CoA ligase (AMP-forming), encoded by (augustus_masked_Scaffold_1561-abinit-gene-0.1) or (maker_Scaffold_1111-augustus-gene-0.38) or (maker_Scaffold_255-augustus-gene-0.122).
- ATP + CoA + gamma-linolenic acid → AMP + gamma-linolenoyl-CoA + Diphosphate in the cytoplasm. gamma-Linolenic acid:CoA ligase (AMP-forming), encoded by (augustus_masked_Scaffold_1561-abinit-gene-0.1) or (maker_Scaffold_1111-augustus-gene-0.38) or (maker_Scaffold_255-augustus-gene-0.122).
- 2-Amino-4-hydroxy-6-(D-erythro-1,2,3-trihydroxypropyl)-7,8-dihydropteridine ⇌ 2-Amino-4-hydroxy-6-hydroxymethyl-7,8-dihydropteridine + Glycolaldehyde in the cytoplasm. 2-Amino-4-hydroxy-6-(D-erythro-1,2,3-trihydroxypropyl)-7,8-dihydropteridine glycolaldehyde-lyase, encoded by maker_Scaffold_1351-augustus-gene-0.52.
- ATP + D-Mannose → ADP + H+ + D-Mannose 6-phosphate in the cytoplasm. ATP:D-mannose 6-phosphotransferase, encoded by maker_Scaffold_772-augustus-gene-0.100.
- D-Mannose 6-phosphate ⇌ D-mannose 1-phosphate in the cytoplasm. D-Mannose 6-phosphate 1,6-phosphomutase, encoded by genemark_Scaffold_198-abinit-gene-0.37.
- GTP + H+ + D-mannose 1-phosphate → GDP-D-mannose + Diphosphate in the cytoplasm. GTP:alpha-D-mannose-1-phosphate guanylyltransferase, encoded by genemark_Scaffold_1008-abinit-gene-0.11.
- GDP-D-mannose ⇌ gdpgal-L in the cytoplasm. GDP-D-mannose 3, 5-epimerase, encoded by genemark_Scaffold_2617-abinit-gene-0.1.
- Phosphate + gdpgal-L ⇌ GDP + H+ + gal1p-L in the cytoplasm. GDP-L-galactose phosphorylase, encoded by maker_Scaffold_459-augustus-gene-0.181.
- H2O + gal1p-L ⇌ Phosphate + gal-L in the cytoplasm. L-galactose 1-phosphate phosphatase, encoded by maker_Scaffold_240-augustus-gene-0.238.
- NAD+ + gal-L ⇌ H+ + NADH + gal14l-L in the cytoplasm. L-galactose dehydrogenase, encoded by maker_Scaffold_944-augustus-gene-0.60.
- gal14l-L + 2 ficytc ⇌ 3 H+ + ascb-L + 2 focytc in the cytoplasm. L-galactono-1,4-lactone dehydrogenase, encoded by maker_Scaffold_1023-augustus-gene-0.39.
- Oxidized glutathione + H+ + NADPH → 2 Reduced glutathione + NADP+ in the cytoplasm. glutathione-disulfide reductase (NADP), encoded by maker_Scaffold_371-augustus-gene-0.139.
- Reduced glutathione + (R)-Lactaldehyde + NAD+ → H+ + (R)-S-Lactoylglutathione + NADH in the cytoplasm. (R)-Lactaldehyde:NAD+ oxidoreductase (glutathione-formylating), encoded by genemark_Scaffold_2249-abinit-gene-0.9.
- Oxidized glutathione + H+ + NADPH → 2 Reduced glutathione + NADP+ in the chloroplast. glutathione-disulfide reductase (NADP), chloroplast, encoded by maker_Scaffold_371-augustus-gene-0.139.
- Oxidized glutathione + H+ + NADPH → 2 Reduced glutathione + NADP+ in the mitochondrion. glutathione-disulfide reductase (NADP), mitochondria, encoded by maker_Scaffold_371-augustus-gene-0.139.
- ATP + CoA + octadecenoate (18:1(9Z)) → AMP + (9Z)-octadecenoyl-coa + Diphosphate in the cytoplasm. long-chain acyl-CoA synthetase (18:1(9Z)), encoded by (genemark_Scaffold_2156-abinit-gene-0.5) or (maker_Scaffold_1111-augustus-gene-0.38) or (augustus_masked_Scaffold_1561-abinit-gene-0.1) or (maker_Scaffold_255-augustus-gene-0.122).
- ATP + Glycine + tRNA(Gly) → AMP + Glycyl-tRNA(Gly) + Diphosphate in the cytoplasm. glycine---tRNA ligase, encoded by genemark_Scaffold_1359-abinit-gene-0.9.
- ATP + L-Serine + tRNA(Ser) → AMP + Diphosphate + L-Seryl-tRNA(Ser) in the cytoplasm. serine---tRNA ligase, encoded by (maker_Scaffold_792-snap-gene-0.34) or (maker_Scaffold_238-augustus-gene-0.41).
- ATP + L-Threonine + tRNA(Thr) → AMP + Diphosphate + L-Threonyl-tRNA(Thr) in the cytoplasm. threonine---tRNA ligase, encoded by (maker_Scaffold_1295-snap-gene-0.7) or (maker_Scaffold_568-snap-gene-0.95).
- ATP + L-Threonine + tRNA(Thr) → AMP + H+ + Diphosphate + L-Threonyl-tRNA(Thr) in the mitochondrion. threonine---tRNA ligase, mitochondria, encoded by maker_Scaffold_568-snap-gene-0.95.
- 3-Phospho-D-glyceroyl phosphate + H+ + NADH → D-glyceraldehyde 3-phosphate + NAD+ + Phosphate in the cytoplasm. glyceraldehyde-3-phosphate dehydrogenase (phosphorylating), encoded by (genemark_Scaffold_1605-abinit-gene-0.9) or (maker_Scaffold_1250-snap-gene-0.71) or (maker_Scaffold_5-augustus-gene-0.183).
- Dihydroxyacetone phosphate ⇌ D-glyceraldehyde 3-phosphate in the cytoplasm. triosephosphate isomerase, cytosol, encoded by maker_Scaffold_522-augustus-gene-0.34. Closed in the default model.
- beta-D-Fructose 1,6-bisphosphate ⇌ Dihydroxyacetone phosphate + D-glyceraldehyde 3-phosphate in the cytoplasm. fructose-bisphosphate aldolase, cytosol, encoded by (genemark_Scaffold_470-abinit-gene-0.19) or (maker_Scaffold_225-augustus-gene-0.192). Closed in the default model.
- ATP + Citrate + CoA → Acetyl-CoA + ADP + Oxaloacetate + Phosphate in the cytoplasm. ATP citrate synthase, encoded by genemark_Scaffold_129-abinit-gene-0.9 and maker_Scaffold_609-augustus-gene-0.69.
- 10-Formyltetrahydrofolate + H2O → Formate + H+ + 5,6,7,8-Tetrahydrofolate in the cytoplasm. Formyltetrahydrofolate deformylase, encoded by augustus_masked_Scaffold_1111-abinit-gene-0.3.
- Formate + NAD+ ⇌ CO2 + NADH in the cytoplasm. Formate dehydrogenase, encoded by maker_Scaffold_469-augustus-gene-0.44.
- Glycolate + O2 → Glyoxylate + Hydrogen peroxide in the glyoxysome. (S)-2-hydroxy-acid oxidase, encoded by genemark_Scaffold_1773-abinit-gene-0.7.
- L-Alanine + Glyoxylate → Glycine + Pyruvate in the glyoxysome. alanine---glyoxylate aminotransferase, glyoxysome, encoded by maker_Scaffold_649-augustus-gene-0.56.
- Glycine + H2O + O2 → Glyoxylate + Hydrogen peroxide + Ammonium in the glyoxysome. glycine:oxygen oxidoreductase, D-amino-acid oxidase, encoded by maker_Scaffold_1512-augustus-gene-0.87.
- H2O + Imidazole-4-acetaldehyde + NAD+ → 2 H+ + Imidazole-4-acetate + NADH in the cytoplasm. aldehyde dehydrogenase (NAD+), Imidazole-4-acetate forming, encoded by (genemark_Scaffold_1312-abinit-gene-0.9) or (maker_Scaffold_609-augustus-gene-0.65).
- ATP + L-Histidine + tRNA(His) → AMP + L-Histidyl-tRNA(His) + Diphosphate in the cytoplasm. histidine---tRNA ligase, encoded by maker_Scaffold_688-augustus-gene-0.101.
- H2O + 1D-myo-Inositol 1,3,4,5-tetrakisphosphate → 1D-myo-Inositol 1,3,4-trisphosphate + Phosphate in the cytoplasm. D-myo-Inositol 1,3,4,5-tetrakisphosphate 5-phosphohydrolase, encoded by (genemark_Scaffold_1794-abinit-gene-0.2) or (maker_Scaffold_2665-augustus-gene-0.24).
- ATP + 1D-myo-Inositol 1,3,4-trisphosphate → ADP + H+ + 1D-myo-Inositol 1,3,4,6-tetrakisphosphate in the cytoplasm. ATP:1D-myo-inositol-1,3,4-trisphosphate 6-phosphotransferase, encoded by genemark_Scaffold_1014-abinit-gene-0.15.
- H2O + 1D-myo-Inositol 1,3,4-trisphosphate → 1D-myo-Inositol 3,4-bisphosphate + Phosphate in the cytoplasm. D-myo-Inositol 1,3,4-trisphosphate 1-phosphohydrolase, encoded by maker_Scaffold_240-augustus-gene-0.238.
- H2O + 1D-myo-Inositol 3,4-bisphosphate → 1D-myo-Inositol 3-phosphate + Phosphate in the cytoplasm. D-myo-Inositol-3,4-bisphosphate 4-phosphohydrolase, no gene assigned.
- H2O + 1D-myo-Inositol 1,4,5-trisphosphate → 1D-myo-Inositol 1,4-bisphosphate + Phosphate in the cytoplasm. D-myo-Inositol-1,4,5-trisphosphate 5-phosphohydrolase, no gene assigned.
- H2O + 1D-myo-Inositol 1,4-bisphosphate → 1D-myo-Inositol 4-phosphate + Phosphate in the cytoplasm. D-myo-Inositol-1,4-bisphosphate 1-phosphohydrolase, encoded by maker_Scaffold_240-augustus-gene-0.238.
- CoA + Malonate semialdehyde + NAD+ → Acetyl-CoA + CO2 + NADH in the mitochondrion. methylmalonate-semialdehyde dehydrogenase (acylating), encoded by genemark_Scaffold_1312-abinit-gene-0.9.
- Acetyl-CoA + H2O + 2-Oxoglutarate → CoA + H+ + hmcit-L in the mitochondrion. homocitrate synthase, no gene assigned.
- hmcit-L ⇌ H2O + hcaco in the mitochondrion. (R)-2-hydroxybutane-1,2,4-tricarboxylate hydro-lyase, encoded by maker_Scaffold_571-snap-gene-0.88.
- H2O + hcaco ⇌ hisocit in the mitochondrion. Homoisocitrate hydro-lyase, encoded by maker_Scaffold_571-snap-gene-0.88.
- NAD+ + hisocit → CO2 + NADH + 2oxad in the mitochondrion. homoisocitrate:NAD+ oxidoreductase (decarboxylating), encoded by maker_Scaffold_395-augustus-gene-0.52.
- LL-2,6-Diaminoheptanedioate ⇌ meso-2,6-Diaminoheptanedioate in the cytoplasm. diaminopimelate epimerase, encoded by maker_Scaffold_1307-augustus-gene-0.9.
- ATP + L-Lysine + tRNA(Lys) → AMP + H+ + L-Lysine-tRNA (Lys) + Diphosphate in the mitochondrion. lysine---tRNA ligase, no gene assigned.
- H2O + Methylamine + O2 ⇌ Formaldehyde + Hydrogen peroxide + Ammonium in the cytoplasm. methylamine:oxygen oxidoreductase (deaminating) (copper-containing), encoded by maker_Scaffold_243-augustus-gene-0.221.
- 2-Hydroxy-3-keto-5-methylthiopentenyl-1-phosphate + H2O → 1,2-Dihydroxy-5-(methylthio)pent-1-en-3-one + Phosphate in the cytoplasm. acireductone synthase, phosphate forming, encoded by maker_Scaffold_127-snap-gene-0.84.
- 1,2-Dihydroxy-5-(methylthio)pent-1-en-3-one + O2 → 3-(Methylthio)propionic acid + Carbon monoxide + Formate + H+ in the cytoplasm. acireductone dioxygenase, CO forming, encoded by maker_Scaffold_1114-augustus-gene-0.43.
- 5-Methylthio-D-ribose + ATP → 5-Methylthio-5-deoxy-D-ribose 1-phosphate + ADP + H+ in the cytoplasm. S-methyl-5-thioribose kinase, encoded by genemark_Scaffold_875-abinit-gene-0.66.
- ATP + NAD+ → ADP + H+ + NADP+ in the cytoplasm. ATP:NAD+ 2'-phosphotransferase, encoded by (genemark_Scaffold_273-abinit-gene-0.31) or (maker_Scaffold_176-augustus-gene-0.183) or (genemark_Scaffold_1821-abinit-gene-0.8).
- NAD+ + Phosphate → H2O + NADP+ in the cytoplasm. NADP+ 2'-phosphohydrolase, no gene assigned.
- H2O + Nicotinamide → Nicotinate + Ammonium in the cytoplasm. nicotinamide amidohydrolase, encoded by maker_Scaffold_89-augustus-gene-1.274.
- H2O + NMN → Phosphate + N-Ribosylnicotinamide in the cytoplasm. nicotinamide ribonucleotide phosphohydrolase, encoded by (augustus_masked_Scaffold_602-abinit-gene-0.2) or (genemark_Scaffold_1268-abinit-gene-0.5) or (maker_Scaffold_53-augustus-gene-0.100).
- acetamide + H2O → Acetate + H+ + Ammonium in the cytoplasm. acetamidase, encoded by (genemark_Scaffold_528-abinit-gene-0.9) or (genemark_Scaffold_888-abinit-gene-0.36) or (genemark_Scaffold_89-abinit-gene-1.79).
- 10-Formyltetrahydrofolate + H2O + NADP+ → CO2 + H+ + NADPH + 5,6,7,8-Tetrahydrofolate in the cytoplasm. 10-formyltetrahydrofolate:NADP+ oxidoreductase, encoded by (genemark_Scaffold_1312-abinit-gene-0.9) or (maker_Scaffold_609-augustus-gene-0.65).
- ATP + Dephospho-CoA → ADP + CoA + H+ in the cytoplasm. ATP:dephospho-CoA 3'-phosphotransferase, encoded by genemark_Scaffold_1163-abinit-gene-0.18.
- ATP + (R)-Pantothenate → D-4'-Phosphopantothenate + ADP + H+ in the cytoplasm. ATP:pantothenate 4'-phosphotransferase, encoded by (maker_Scaffold_352-augustus-gene-0.100) or (maker_Scaffold_45-snap-gene-0.20).
- D-4'-Phosphopantothenate + ATP + L-Cysteine → N-((R)-4-Phosphopantothenoyl)-L-cysteine + AMP + H+ + Diphosphate in the cytoplasm. 4'-Phosphopantothenate:L-cysteine ligase, encoded by augustus_masked_Scaffold_1048-abinit-gene-0.1.
- NADP+ + (R)-Pantoate ⇌ 2-Dehydropantoate + H+ + NADPH in the mitochondrion. Pantoate:NADP+ 2-oxidoreductase, mitochondria, no gene assigned.
- 6-Phospho-D-gluconate + NADP+ → CO2 + NADPH + D-Ribulose 5-phosphate in the cytoplasm. phosphogluconate dehydrogenase, encoded by augustus_masked_Scaffold_38-abinit-gene-0.2.
- chorismate + Ammonium → Anthranilate + H+ + H2O + Pyruvate in the chloroplast. Anthranilate synthase, ammonia, encoded by genemark_Scaffold_552-abinit-gene-0.17.
- L-Malate + NADP+ ⇌ CO2 + NADPH + Pyruvate in the chloroplast. malate dehydrogenase (oxaloacetate decarboxylating) (NADP+), encoded by (augustus_masked_Scaffold_421-abinit-gene-0.2) or (maker_Scaffold_1352-snap-gene-0.52) or (maker_Scaffold_2411-augustus-gene-0.14) or (maker_Scaffold_352-augustus-gene-0.86).
- L-Glutamine + Pyruvate ⇌ 2oglutm + ala-L in the chloroplast. L-glutamine:pyruvate aminotransferase, encoded by genemark_Scaffold_44-abinit-gene-0.28.
- H2O + 2oglutm → Ammonium + 2-Oxoglutarate in the chloroplast. 2-oxoglutaramate amidohydrolase, encoded by maker_Scaffold_1288-snap-gene-0.24.
- ala-L + Pimeloyl-[acyl-carrier protein] → acyl carrier protein + CO2 + 8-Amino-7-oxononanoate in the chloroplast. 8-amino-7-oxononanoate synthase (pimeloyl-ACP using), encoded by (genemark_Scaffold_76-abinit-gene-0.46) or (maker_Scaffold_649-snap-gene-0.62).
- S-Adenosyl-L-methionine + 8-Amino-7-oxononanoate → S-Adenosyl-4-methylthio-2-oxobutanoate + 7,8-Diaminononanoate in the chloroplast. adenosylmethionine-8-amino-7-oxononanoate transaminase, encoded by genemark_Scaffold_76-abinit-gene-0.48.
- ATP + CO2 + 7,8-Diaminononanoate → ADP + 3 H+ + Phosphate + Dethiobiotin in the chloroplast. dethiobiotin synthase, encoded by genemark_Scaffold_76-abinit-gene-0.48.
- S-Adenosyl-L-methionine + Dethiobiotin + Sulfur → H+ + L-Methionine + 5-Deoxyadenosine + Biotin in the chloroplast. Biotin synthase, encoded by GL433843.1.181.
- ATP + Biotin → Diphosphate + Biotinyl-5-AMP in the chloroplast. biotin-[acetyl-CoA-carboxylase] ligase, encoded by maker_Scaffold_95-snap-gene-0.67 and maker_Scaffold_752-augustus-gene-0.16.
- Biotinyl-5-AMP + Apocarboxlase → AMP + Holo-[carboxylase] + 2 H+ in the chloroplast. holocarboxylase synthestase (biotin protein ligase), encoded by maker_Scaffold_95-snap-gene-0.67 and maker_Scaffold_752-augustus-gene-0.16.
- H+ + Prephenate → CO2 + H2O + Phenylpyruvate in the cytoplasm. Prephenate dehydratase, no gene assigned.
- NAD+ + Prephenate → 3-(4-Hydroxyphenyl)pyruvate + CO2 + NADH in the chloroplast. Prephenate:NAD+ oxidoreductase(decarboxylating), no gene assigned.
- ATP + tRNA(Trp) + L-Tryptophan → AMP + Diphosphate + L-Tryptophanyl-tRNA(Trp) in the cytoplasm. tryptophan---tRNA ligase, encoded by maker_Scaffold_596-augustus-gene-0.37.
- ATP + tRNA(Tyr) + L-Tyrosine → AMP + Diphosphate + L-Tyrosyl-tRNA(Tyr) in the cytoplasm. tyrosine---tRNA ligase, encoded by maker_Scaffold_596-augustus-gene-0.37.
- L-Arginine + H+ → Agmatine + CO2 in the mitochondrion. arginine decarboxylase, mitochondrial, encoded by maker_Scaffold_698-snap-gene-0.29.
- 3-Hydroxypropionyl-CoA + H2O → 3-Hydroxypropanoate + CoA + H+ in the cytoplasm. 3-hydroxyisobutyryl-CoA hydrolase, encoded by maker_Scaffold_143-augustus-gene-0.221.
- 3-Hydroxypropionyl-CoA ⇌ H2O + Propenoyl-CoA in the mitochondrion. 3-Hydroxypropionyl-CoA hydro-lyase, mitochondria, encoded by (maker_Scaffold_23-augustus-gene-0.68) or (maker_Scaffold_1108-snap-gene-0.33) or (maker_Scaffold_90-augustus-gene-0.15) or (maker_Scaffold_805-augustus-gene-0.120).
- ATP + CoA + Propionate (n-C3:0) → AMP + Propanoyl-CoA + Diphosphate in the cytoplasm. Propanoate:CoA ligase (AMP-forming), cytosol, encoded by maker_Scaffold_119-augustus-gene-0.91.
- N6-(1,2-Dicarboxyethyl)-AMP → AMP + Fumarate in the cytoplasm. N6-(1,2-dicarboxyethyl)AMP AMP-lyase (fumarate-forming), encoded by maker_Scaffold_690-augustus-gene-0.44.
- ATP → cAMP + Diphosphate in the cytoplasm. adenylate cyclase, no gene assigned.
- cAMP + H2O → AMP + H+ in the cytoplasm. adenosine 3',5'-phosphate 5'-nucleotidohydrolase, encoded by maker_Scaffold_123-augustus-gene-0.216.
- Adenosine + ATP → ADP + AMP + H+ in the mitochondrion. adenosine kinase, mitochondria, encoded by maker_Scaffold_85-augustus-gene-0.54.
- ADP + H2O → AMP + H+ + Phosphate in the cytoplasm. ADP-apyrase, encoded by genemark_Scaffold_651-abinit-gene-0.33.
- AMP + H2O → Adenosine + Phosphate in the cytoplasm. AMP-5'-nucleotidase, encoded by (maker_Scaffold_336-augustus-gene-0.62) or (maker_Scaffold_1250-snap-gene-0.72).
- AMP + H+ + H2O → IMP + Ammonium in the cytoplasm. AMP deaminase, encoded by maker_Scaffold_1254-snap-gene-0.51.
- ADPribose + H2O → AMP + 2 H+ + alpha-D-Ribose 5-phosphate in the cytoplasm. ADP-ribose diphosphatase, encoded by maker_Scaffold_111-augustus-gene-0.47.
- ATP + alpha-D-Ribose 5-phosphate → AMP + H+ + 5-Phospho-alpha-D-ribose 1-diphosphate in the cytoplasm. ribose-phosphate diphosphokinase, encoded by (genemark_Scaffold_593-abinit-gene-0.22) or (genemark_Scaffold_565-abinit-gene-0.15).
- Allantoate + H+ + H2O → CO2 + Ammonium + Ureidoglycine in the mitochondrion. allantoate amidinohydrolase (decarboxylating), encoded by maker_Scaffold_311-snap-gene-0.79.
- AMP + ATP → 2 ADP in the cytoplasm. ATP:AMP phosphotransferase, encoded by genemark_Scaffold_822-abinit-gene-0.6.
- AMP + ATP → 2 ADP in the mitochondrion. ATP:AMP phosphotransferase, mitochondria, encoded by genemark_Scaffold_822-abinit-gene-0.6.
- ATP + dAMP → ADP + dADP in the cytoplasm. ATP:dAMP phosphotransferase, encoded by genemark_Scaffold_822-abinit-gene-0.6.
- ATP + GDP → ADP + GTP in the cytoplasm. ATP:GDP phosphotransferase, encoded by maker_Scaffold_431-augustus-gene-0.25.
- ATP + IDP → ADP + ITP in the mitochondrion. ATP:IDP phosphotransferase, mitochondria, encoded by maker_Scaffold_431-augustus-gene-0.25.
- ATP + H2O → ADP + H+ + Phosphate in the cytoplasm. ATP phosphohydrolase, encoded by (maker_Scaffold_755-augustus-gene-0.60) or (maker_Scaffold_900-augustus-gene-0.32) or (genemark_Scaffold_651-abinit-gene-0.33).
- dAMP + H2O ⇌ Deoxyadenosine + Phosphate in the cytoplasm. 2'-Deoxyadenosine 5'-monophosphate phosphohydrolase, encoded by (maker_Scaffold_336-augustus-gene-0.62) or (maker_Scaffold_1250-snap-gene-0.72).
- Deoxyadenosine + H+ + H2O → Deoxyinosine + Ammonium in the cytoplasm. adenosine deaminase, encoded by maker_Scaffold_1254-snap-gene-0.51.
- H2O + Guanosine 3',5'-bis(diphosphate) ⇌ GDP + Diphosphate in the cytoplasm. guanosine-3',5'-bis(diphosphate) 3'-diphosphatase, encoded by (maker_Scaffold_84-snap-gene-0.113) or (maker_Scaffold_84-augustus-gene-0.105).
- GDP + H2O → GMP + H+ + Phosphate in the cytoplasm. GDP-apyrase, encoded by genemark_Scaffold_651-abinit-gene-0.33.
- ATP + L-Glutamine + H2O + Xanthosine 5'-phosphate → AMP + L-Glutamate + GMP + 4 H+ + Diphosphate in the mitochondrion. GMP synthase (glutamine-hydrolysing), mitochondria, encoded by maker_Scaffold_472-augustus-gene-0.38.
- GTP + H2O → GDP + H+ + Phosphate in the cytoplasm. GTP-apyrase, encoded by genemark_Scaffold_651-abinit-gene-0.33.
- GDP + H+ + Phosphoenolpyruvate → GTP + Pyruvate in the cytoplasm. GTP:pyruvate 2-O-phosphotransferase, Cytosol, encoded by maker_Scaffold_138-augustus-gene-0.87.
- ATP + dADP → ADP + dATP in the mitochondrion. nucleoside-diphosphate kinase, mitochondria, encoded by maker_Scaffold_431-augustus-gene-0.25.
- GTP + H2O → GMP + H+ + Diphosphate in the cytoplasm. nucleoside-triphosphate diphosphatase (GTP), no gene assigned.
- H2O + XTP → H+ + Diphosphate + Xanthosine 5'-phosphate in the cytoplasm. nucleoside-triphosphate diphosphatase (XTP), no gene assigned.
- Guanosine + H2O → Guanine + D-Ribose in the cytoplasm. ribosylpyrimidine nucleosidase, encoded by genemark_Scaffold_851-abinit-gene-0.10.
- ATP + CDP → ADP + CTP in the mitochondrion. ATP:CDP phosphotransferase, mitochondria, encoded by (maker_Scaffold_431-augustus-gene-0.25) or (maker_Scaffold_1758-augustus-gene-0.14).
- ATP + CMP → ADP + CDP in the cytoplasm. ATP:CMP phosphotransferase, encoded by maker_Scaffold_123-augustus-gene-0.233.
- ATP + dCDP → ADP + dCTP in the mitochondrion. ATP:dCDP phosphotransferase, mitochondria, encoded by (maker_Scaffold_431-augustus-gene-0.25) or (maker_Scaffold_1758-augustus-gene-0.14).
- ATP + dTDP → ADP + dTTP in the mitochondrion. ATP:dTDP phosphotransferase, mitochondria, encoded by (maker_Scaffold_431-augustus-gene-0.25) or (maker_Scaffold_1758-augustus-gene-0.14).
- ATP + dUDP → ADP + dUTP in the mitochondrion. ATP:dUDP phosphotransferase, mitochondria, encoded by (maker_Scaffold_431-augustus-gene-0.25) or (maker_Scaffold_1758-augustus-gene-0.14).
- ATP + UDP → ADP + UTP in the cytoplasm. ATP:UDP phosphotransferase, encoded by (maker_Scaffold_431-augustus-gene-0.25) or (maker_Scaffold_1758-augustus-gene-0.14).
- ATP + Ammonium + UTP → ADP + CTP + 2 H+ + Phosphate in the cytoplasm. UTP:ammonia ligase (ADP-forming), encoded by maker_Scaffold_835-augustus-gene-0.87.
- H2O + UTP → H+ + Phosphate + UDP in the cytoplasm. UTP phosphohydrolase, encoded by genemark_Scaffold_651-abinit-gene-0.33.
- H2O + UTP → H+ + Diphosphate + UMP in the cytoplasm. Uridine triphosphate pyrophosphohydrolase, no gene assigned.
- H2O + UMP → Phosphate + Uridine in the cytoplasm. Uridine 5'-monophosphate phosphohydrolase, encoded by (maker_Scaffold_336-augustus-gene-0.62) or (maker_Scaffold_1250-snap-gene-0.72).
- ATP + Uridine → ADP + H+ + UMP in the cytoplasm. ATP:uridine 5'-phosphotransferase, encoded by maker_Scaffold_2053-augustus-gene-0.13.
- GTP + Uridine → GDP + H+ + UMP in the cytoplasm. GTP:uridine 5'-phosphotransferase, encoded by maker_Scaffold_2053-augustus-gene-0.13.
- ITP + Uridine → H+ + IDP + UMP in the cytoplasm. ITP:uridine 5'-phosphotransferase, encoded by maker_Scaffold_2053-augustus-gene-0.13.
- ATP + IDP → ADP + ITP in the cytoplasm. ATP:IDP phosphotransferase, encoded by maker_Scaffold_431-augustus-gene-0.25.
- H2O + ITP → H+ + IMP + Diphosphate in the cytoplasm. Inosine 5'-triphosphate pyrophosphohydrolase, no gene assigned.
- H+ + IDP + Phosphate → H2O + ITP in the cytoplasm. ITP-apyrase, encoded by genemark_Scaffold_651-abinit-gene-0.33.
- D-Glucose 1-phosphate + H+ + UTP → Diphosphate + UDP-glucose in the cytoplasm. UTP---glucose-1-phosphate uridylyltransferase, encoded by maker_Scaffold_564-augustus-gene-0.104.
- UDP-glucose ⇌ UDP-galactose in the cytoplasm. UDP-glucose 4-epimerase, encoded by maker_Scaffold_332-augustus-gene-0.52.
- H2O + 2 NAD+ + UDP-glucose → 3 H+ + 2 NADH + UDP-D-glucuronate in the cytoplasm. UDP-glucose 6-dehydrogenase, encoded by maker_Scaffold_431-augustus-gene-0.24.
- H2O + UDP-D-glucuronate → D-Glucuronate + H+ + UDP in the cytoplasm. UDP-glucuronate glucuronohydrolase, encoded by maker_Scaffold_1851-snap-gene-0.13.
- H+ + UDP-D-glucuronate → CO2 + UDP-D-xylose in the cytoplasm. UDP-glucuronate decarboxylase, encoded by maker_Scaffold_576-augustus-gene-0.91.
- ATP + UDP → ADP + UTP in the mitochondrion. ATP:UDP phosphotransferase, mitochondria, encoded by (maker_Scaffold_431-augustus-gene-0.25) or (maker_Scaffold_1758-augustus-gene-0.14).
- CMP + H2O → Cytidine + Phosphate in the cytoplasm. Cytidine-5'-monophosphate phosphohydrolase, encoded by (maker_Scaffold_336-augustus-gene-0.62) or (maker_Scaffold_1250-snap-gene-0.72).
- ATP + Cytidine → ADP + CMP + H+ in the cytoplasm. ATP:cytidine 5'-phosphotransferase, encoded by maker_Scaffold_2053-augustus-gene-0.13.
- Cytidine + H+ + H2O → Ammonium + Uridine in the cytoplasm. cytidine deaminase, encoded by maker_Scaffold_1493-augustus-gene-0.32.
- Cytidine + H2O → Cytosine + D-Ribose in the cytoplasm. Cytidine ribohydrolase, encoded by genemark_Scaffold_851-abinit-gene-0.10.
- Cytosine + H+ + H2O → Ammonium + Uracil in the cytoplasm. cytosine deaminase, encoded by (genemark_Scaffold_1485-abinit-gene-0.5) or (genemark_Scaffold_1020-abinit-gene-0.25).
- Cytidine + GTP → CMP + GDP + H+ in the cytoplasm. GTP:cytidine 5'-phosphotransferase, encoded by maker_Scaffold_2053-augustus-gene-0.13.
- H+ + Orotidine 5'-phosphate → CO2 + UMP in the cytoplasm. orotidine-5'-phosphate decarboxylase, encoded by genemark_Scaffold_756-abinit-gene-0.11.
- H2O + UDP → H+ + Phosphate + UMP in the cytoplasm. UDP phosphohydrolase, encoded by genemark_Scaffold_651-abinit-gene-0.33.
- Acetaldehyde + H+ + NADPH → Ethanol + NADP+ in the chloroplast. alcohol dehydrogenase (ethanol, NADP), chloroplast, encoded by (genemark_Scaffold_52-abinit-gene-0.26) or (maker_Scaffold_169-snap-gene-0.75) or (maker_Scaffold_532-augustus-gene-0.59).
- Acetaldehyde + H+ + NADPH → Ethanol + NADP+ in the cytoplasm. alcohol dehydrogenase (ethanol, NADP), encoded by (genemark_Scaffold_52-abinit-gene-0.26) or (maker_Scaffold_169-snap-gene-0.75) or (maker_Scaffold_532-augustus-gene-0.59).
- Acetaldehyde + H+ + NADH → Ethanol + NAD+ in the cytoplasm. alcohol dehydrogenase (ethanol: NAD), encoded by maker_Scaffold_532-augustus-gene-0.59.
- Acetaldehyde + H+ + NADH → Ethanol + NAD+ in the mitochondrion. alcohol dehydrogenase (ethanol: NAD), mitochondrial, encoded by maker_Scaffold_532-augustus-gene-0.59.
- Acetaldehyde + H2O + NAD+ → Acetate + 2 H+ + NADH in the cytoplasm. aldehyde dehydrogenase (acetaldehyde, NAD), encoded by (genemark_Scaffold_1312-abinit-gene-0.9) or (maker_Scaffold_609-augustus-gene-0.65).
- Acetaldehyde + H2O + NAD+ → Acetate + 2 H+ + NADH in the mitochondrion. aldehyde dehydrogenase (acetaldehyde, NAD), mitochondrial, encoded by maker_Scaffold_1239-augustus-gene-0.38.
- 2 Ferricytochrome c + D-Lactate → 2 Ferrocytochrome c + 2 H+ + Pyruvate in the mitochondrion. D-lactate dehydrogenase (cytochrome), encoded by (genemark_Scaffold_110-abinit-gene-0.9 and maker_Scaffold_395-augustus-gene-0.54) or (maker_Scaffold_364-augustus-gene-0.28 and maker_Scaffold_3-augustus-gene-0.192) or (genemark_Scaffold_110-abinit-gene-0.9 and maker_Scaffold_3-augustus-gene-0.192).
- (R)-Lactaldehyde + NAD+ ⇌ H+ + Methylglyoxal + NADH in the cytoplasm. (R)-Lactaldehyde:NAD+ oxidoreductase, encoded by maker_Scaffold_234-augustus-gene-0.197.
- 2 Ferricytochrome c + L-Lactate → 2 Ferrocytochrome c + 2 H+ + Pyruvate in the mitochondrion. L-lactate dehydrogenase (cytochrome), encoded by maker_Scaffold_885-augustus-gene-0.77 and maker_Scaffold_3-augustus-gene-0.192.
- 2 Ferricytochrome c + L-Lactate → 2 Ferrocytochrome c + 2 H+ + Pyruvate in the glyoxysome. L-Lactate dehydrogenase (ferricytochrome), encoded by maker_Scaffold_3-augustus-gene-0.192 and maker_Scaffold_885-augustus-gene-0.77.
- Sphinganine 1-phosphate → Ethanolamine phosphate + Hexadecanal in the cytoplasm. sphinganine 1-phosphate aldolase, encoded by genemark_Scaffold_846-abinit-gene-0.38.
- ATP + Sphingosine → ADP + H+ + Sphingosine 1-phosphate in the cytoplasm. sphingosine kinase, encoded by (snap_masked_Scaffold_394-abinit-gene-0.35) or (snap_masked_Scaffold_394-abinit-gene-0.18).
- H2O + alpha,alpha'-Trehalose 6-phosphate → Phosphate + Trehalose in the cytoplasm. trehalose-phosphatase, encoded by (maker_Scaffold_1236-augustus-gene-0.34) or (maker_Scaffold_76-snap-gene-0.289).
- Isocitrate + NAD+ → 2-Oxoglutarate + CO2 + NADH in the mitochondrion. isocitrate dehydrogenase (NAD), encoded by maker_Scaffold_395-augustus-gene-0.52.
- O2 + L-Tryptophan → L-Formylkynurenine in the cytoplasm. L-tryptophan:oxygen 2,3-oxidoreductase (decyclizing), no gene assigned.
- Allophanate + 3 H+ + H2O → 2 CO2 + 2 Ammonium in the cytoplasm. allophanate hydrolase, encoded by maker_Scaffold_1936-snap-gene-0.28.
- (R)-2,3-Dihydroxy-3-methylpentanoate → (S)-3-Methyl-2-oxopentanoate + H2O in the cytoplasm. dihydroxy-acid dehydratase, encoded by maker_Scaffold_449-augustus-gene-0.26.
- (R)-2,3-Dihydroxy-3-methylbutanoate → 3-Methyl-2-oxobutanoate + H2O in the cytoplasm. dihydroxy-acid dehydratase, 3-Methyl-2-oxobutanoate, encoded by maker_Scaffold_449-augustus-gene-0.26.
- (R)-3-Hydroxy-3-methyl-2-oxopentanoate + H+ + NADPH → (R)-2,3-Dihydroxy-3-methylpentanoate + NADP+ in the chloroplast. ketol-acid reductoisomerase, (R)-2,3-Dihydroxy-3-methylpentanoate forming, encoded by maker_Scaffold_246-augustus-gene-0.99.
- (S)-2-Acetolactate ⇌ 3-Hydroxy-3-methyl-2-oxobutanoic acid in the chloroplast. ketol-acid reductoisomerase,  3-Hydroxy-3-methyl-2-oxobutanoic acid forming, encoded by maker_Scaffold_246-augustus-gene-0.99.
- 3-Hydroxy-3-methyl-2-oxobutanoic acid + H+ + NADPH → (R)-2,3-Dihydroxy-3-methylbutanoate + NADP+ in the chloroplast. ketol-acid reductoisomerase, (R)-2,3-Dihydroxy-3-methylbutanoate forming, encoded by maker_Scaffold_246-augustus-gene-0.99.